One subsystem of 1512.0 (lanl/friendlyNets), a genome-scale metabolic model of [Clostridium] symbiosum: 21 reactions and 33 genes.
The model file names no subsystems; reactions are grouped by the subsystem or pathway that their identifiers have in BiGG, VMH, KEGG or MetaCyc, so a group may be only a fragment of its pathway.

- N-Methylhydantoin + 2 H2O + ATP => N-Carbamoylsarcosine + ADP + Phosphate + 2 H+ in the cytosol. N-Methylimidazolidine-2,4-dione amidohydrolase (ATP-hydrolysing) (EC 3.5.2.14), encoded by BDF26588.1 or BDF26589.1.
- 2-Oxoglutarate + N-Acetylornithine <=> 2-Acetamido-5-oxopentanoate + L-Glutamate in the cytosol. N2-Acetyl-L-ornithine:2-oxoglutarate aminotransferase (EC 2.6.1.11), encoded by BDF24489.1.
- L-Glutamate + ATP => L-Glutamyl 5-phosphate + ADP in the cytosol. ATP:L-glutamate 5-phosphotransferase (EC 2.7.2.11), encoded by BDF24235.1.
- NADPH + H+ + L-Glutamyl 5-phosphate => L-Glutamate5-semialdehyde + NADP + Phosphate in the cytosol. L-glutamate-5-semialdehyde:NADP+ 5-oxidoreductase (phosphorylating) (EC 1.2.1.41), encoded by BDF24232.1.
- L-Glutamate5-semialdehyde => H2O + H+ + 1-Pyrroline-5-carboxylate in the cytosol. L-glutamate 5-semialdehyde dehydratase (spontaneous), no gene assigned.
- NADP + L-Proline <=> 1-Pyrroline-5-carboxylate + NADPH + 2 H+ in the cytosol. L-Proline:NADP+ 5-oxidoreductase (EC 1.5.1.2), encoded by BDF24996.1 or BDF25547.1.
- NAD + L-Proline <=> NADH + 2 H+ + 1-Pyrroline-5-carboxylate in the cytosol. L-Proline:NAD+ 5-oxidoreductase (EC 1.5.1.2), encoded by BDF24996.1 or BDF25547.1.
- Acetyl-CoA + L-Glutamate => N-Acetyl-L-glutamate + CoA + H+ in the cytosol. Acetyl-CoA:L-glutamate N-acetyltransferase (EC 2.3.1.1), encoded by BDF24491.1 or BDF25580.1 or BDF22779.1 or BDF26370.1 or BDF25931.1 or BDF25701.1 or BDF22935.1 or BDF25613.1 or BDF24686.1.
- N-Acetylornithine + L-Glutamate <=> Ornithine + N-Acetyl-L-glutamate in the cytosol. N2-Acetyl-L-ornithine:L-glutamate N-acetyltransferase (EC 2.3.1.35), encoded by BDF24491.1.
- Ornithine => NH3 + L-Proline in the cytosol. L-ornithine ammonia-lyase (cyclizing; L-proline-forming) (EC 4.3.1.12), encoded by BDF22522.1 or BDF26603.1 or BDF23261.1.
- H2O + N-Acetylornithine <=> Acetate + Ornithine in the cytosol. N2-Acetyl-L-ornithine amidohydrolase (EC 3.5.1.14, 3.5.1.16), encoded by BDF25540.1 or BDF22156.1.
- N-Acetyl-L-citrulline + H2O <=> Acetate + Citrulline in the cytosol. N-acetyl-L-citrulline amidohydrolase (EC 3.5.1.16), encoded by BDF25540.1 or BDF22156.1.
- Ornithine + Carbamoylphosphate => Phosphate + H+ + Citrulline in the cytosol. Carbamoyl-phosphate:L-ornithine carbamoyltransferase (EC 2.1.3.3), encoded by BDF24488.1.
- ATP + N-Acetyl-L-glutamate <=> n-acetylglutamyl-phosphate + ADP in the cytosol. ATP:N-acetyl-L-glutamate 5-phosphotransferase (EC 2.7.2.8), encoded by BDF24490.1.
- NADPH + H+ + n-acetylglutamyl-phosphate => NADP + Phosphate + 2-Acetamido-5-oxopentanoate in the cytosol. N-acetyl-L-glutamate-5-semialdehyde:NADP+ 5-oxidoreductase (phosphrylating) (EC 1.2.1.38), encoded by BDF24492.1.
- 4-Guanidinobutanamide + H2O => 4-Guanidinobutanoate + NH3 in the cytosol. 4-Guanidinobutanamide amidohydrolase (EC 3.5.1.4), encoded by BDF26523.1 or BDF23175.1 or BDF26000.1.
- L-Arginine + H+ => Agmatine + CO2 in the cytosol. L-arginine carboxy-lyase (agmatine-forming) (EC 4.1.1.19), encoded by BDF23639.1.
- H2O + Agmatine => Urea + Putrescine in the cytosol. Agmatine amidinohydrolase (EC 3.5.3.11), encoded by BDF23641.1.
- NADPH + H+ + Putrescine + L-Aspartate4-semialdehyde <=> H2O + NADP + (2S)-2-amino-5-[(3-aminopropyl)amino]pentanoate in the cytosol. carboxyspermidine:NADP+ oxidoreductase (EC 1.5.1.-, 1.5.1.43), encoded by BDF23642.1.
- (2S)-2-amino-5-[(3-aminopropyl)amino]pentanoate + H+ => CO2 + Spermidine in the cytosol. carboxyspermidine carboxy-lyase (spermidine-forming) (EC 4.1.1.-, 4.1.1.96), encoded by BDF23643.1.
- Allophanate + H2O + 3 H+ => 2 CO2 + 2 NH3 in the cytosol. Urea-1-carboxylate amidohydrolase (EC 3.5.1.54), encoded by BDF26171.1 and BDF26170.1.

Subsystem: Arginine and proline metabolism